One subsystem of AGORA2 Bacteroidales nov ERR2221200, a genome-scale metabolic model of Bacteroidales nov ERR2221200, version 2.01: 4 reactions and 5 genes.

1. a-galactosidase (stachyose), EC 3.2.1.22
   Water + Stachyose <-> D-Galactose + Raffinose  (cytosol)
   Genes: ERR2221200.contigs.RAST.CDS.1706 or ERR2221200.contigs.RAST.CDS.1680 or ERR2221200.contigs.RAST.CDS.2167

2. Raffinose galactohydrolase, EC 3.2.1.22
   Water + Raffinose -> D-Galactose + Sucrose  (cytosol)
   Genes: ERR2221200.contigs.RAST.CDS.2167 or ERR2221200.contigs.RAST.CDS.1680 or ERR2221200.contigs.RAST.CDS.1706

3. raffinose hydrolyzing enzyme, EC 3.2.1.26
   Water + Raffinose -> D-Fructose + Melibiose  (cytosol)
   Genes: ERR2221200.contigs.RAST.CDS.45 or ERR2221200.contigs.RAST.CDS.2365

4. a-galactosidase (melibiose), EC 3.2.1.22
   Water + Melibiose -> D-Galactose + D-glucose  (cytosol)
   Genes: ERR2221200.contigs.RAST.CDS.1680 or ERR2221200.contigs.RAST.CDS.1706 or ERR2221200.contigs.RAST.CDS.2167

Genes: ERR2221200.contigs.RAST.CDS.1680, ERR2221200.contigs.RAST.CDS.1706, ERR2221200.contigs.RAST.CDS.2167, ERR2221200.contigs.RAST.CDS.45, ERR2221200.contigs.RAST.CDS.2365

Subsystem: Plant polysaccharide degradation